nicotine biosynthesis in an organism or community that the file does not name
Subsystem of B_wexlerae (DriesClose/Validation-PaRMMoSaHN), a genome-scale metabolic model of an organism or community that the file does not name. It holds 5 reactions and 4 genes.

reaction | equation | compartment | EC | gene rule | PMID
L-Aspartic acid:oxygen oxidoreductase (deaminating) | H2O + O2 + L-Aspartate -> H2O2 + NH3 + Oxaloacetate | cytosol | 1.4.3.16 | KMAKEL_05360 or KMAKEL_16890 | -
L-aspartate:oxygen oxidoreductase | O2 + L-Aspartate -> H+ + H2O2 + Iminoaspartate | cytosol | 1.4.3.16 | KMAKEL_05360 or KMAKEL_16890 | -
glycerone phosphate:iminosuccinate alkyltransferase (cyclizing) | Iminoaspartate + Glycerone-phosphate -> 2 H2O + Phosphate + Quinolinate | cytosol | 2.5.1.72 | KMAKEL_05345 | -
Nicotinate-nucleotide:pyrophosphate phosphoribosyltransferase (carboxylating) | H+ + PRPP + Quinolinate -> PPi + CO2 + Nicotinate ribonucleotide | cytosol | 2.4.2.19 | KMAKEL_05355 | -
L-aspartate : fumarate oxidoreductase (deaminating) | L-Aspartate + Fumarate -> H+ + Succinate + Iminoaspartate | cytosol | 1.4.3.16 | KMAKEL_05360 or KMAKEL_16890 | -

Genes: KMAKEL_05360, KMAKEL_16890, KMAKEL_05355, KMAKEL_05345